Degradation of aromatic compounds - Eutypa lata
KEGG pathway ela01220
Organism: Eutypa lata (Eukaryotes > Fungi > Ascomycetes > Sordariomycetes)
Derived from the reference map by orthology, which does not show that the pathway is active here.
Only part of this genome's gene assignments is listed here.
Class: Pathway map

[Reactions]
* Catechol => cis,cis-Muconate. Catechol + Oxygen <=> cis,cis-Muconate (R00817, EC 1.13.11.1). Catalysed by catechol 1,2-dioxygenase: UCREL1_190, UCREL1_9456.
* 4-Methylcatechol => 3-Methyl-cis,cis-hexadienedioate. 4-Methylcatechol + Oxygen <=> 3-Methyl-cis,cis-hexadienedioate (R05299, EC 1.13.11.1). Catalysed by catechol 1,2-dioxygenase: UCREL1_190, UCREL1_9456.
* Benzoate => 4-Hydroxybenzoate. Benzoate + [Reduced NADPH---hemoprotein reductase] + Oxygen <=> 4-Hydroxybenzoate + [Oxidized NADPH---hemoprotein reductase] + H2O (R01295, EC 1.14.14.92). Catalysed by benzoate 4-monooxygenase: UCREL1_629.
* 3-Carboxy-cis,cis-muconate => 2-Carboxy-2,5-dihydro-5-oxofuran-2-acetate. 2-Carboxy-2,5-dihydro-5-oxofuran-2-acetate <=> 3-Carboxy-cis,cis-muconate (R03307, EC 5.5.1.2). Catalysed by 3-carboxy-cis,cis-muconate cycloisomerase: UCREL1_797.
* 2-Carboxy-2,5-dihydro-5-oxofuran-2-acetate => 2-Oxo-2,3-dihydrofuran-5-acetate. 2-Carboxy-2,5-dihydro-5-oxofuran-2-acetate <=> 2-Oxo-2,3-dihydrofuran-5-acetate + CO2 (R03470, EC 4.1.1.44). Catalysed by 4-carboxymuconolactone decarboxylase: UCREL1_4350.
* Salicylate => Catechol. Salicylate + Oxygen + NADH + H+ <=> Catechol + CO2 + NAD+ + H2O (R00818, EC 1.14.13.1). Catalysed by salicylate hydroxylase: UCREL1_664.
* Phenol => 4-Hydroxybenzoate. 4-Hydroxybenzoate <=> Phenol + CO2 (R01238, EC 4.1.1.61). Catalysed by flavin prenyltransferase: UCREL1_1237.
* epsilon-Caprolactone => 6-Hydroxyhexanoic acid. epsilon-Caprolactone + H2O <=> 6-Hydroxyhexanoic acid (R03751, EC 3.1.1.17). Catalysed by gluconolactonase: UCREL1_1344.
* 6-Hydroxyhexanoic acid => Adipate semialdehyde. 6-Hydroxyhexanoic acid + NADP+ <=> Adipate semialdehyde + NADPH + H+ (R05231, EC 1.1.1.2). Catalysed by alcohol dehydrogenase (NADP+): UCREL1_10379, UCREL1_1649, UCREL1_2268, UCREL1_3804, UCREL1_4311, UCREL1_5217, UCREL1_5505, UCREL1_9851.
* 1-Hydroxy-2-naphthoate => Naphthalene-1,2-diol. 1-Hydroxy-2-naphthoate + NADH + H+ + Oxygen <=> Naphthalene-1,2-diol + CO2 + NAD+ + H2O (R05632, EC 1.14.13.1). Catalysed by salicylate hydroxylase: UCREL1_664.
* 3-Methylsalicylate => 2,3-Dihydroxytoluene. 3-Methylsalicylate + Oxygen + NADH + H+ <=> 2,3-Dihydroxytoluene + NAD+ + CO2 + H2O (R06915, EC 1.14.13.1). Catalysed by salicylate hydroxylase: UCREL1_664.
* 1-Hydroxymethylnaphthalene => 1-Naphthaldehyde. 1-Hydroxymethylnaphthalene + NAD+ <=> 1-Naphthaldehyde + NADH + H+ (R06917, EC 1.1.1.1). Catalysed by S-(hydroxymethyl)glutathione dehydrogenase / alcohol dehydrogenase: UCREL1_7949; alcohol dehydrogenase, propanol-preferring: UCREL1_3070, UCREL1_4727, UCREL1_8400, UCREL1_8906.
* (2-Naphthyl)methanol => 2-Naphthaldehyde. (2-Naphthyl)methanol + NAD+ <=> 2-Naphthaldehyde + NADH + H+ (R06927, EC 1.1.1.1). Catalysed by S-(hydroxymethyl)glutathione dehydrogenase / alcohol dehydrogenase: UCREL1_7949; alcohol dehydrogenase, propanol-preferring: UCREL1_3070, UCREL1_4727, UCREL1_8400, UCREL1_8906.
